Starch and sucrose metabolism in Pseudomonas sp HPB0071
Subsystem of AGORA2 Pseudomonas sp HPB0071, a genome-scale metabolic model of Pseudomonas sp HPB0071, version 2.01. It holds 15 reactions and 12 genes.
Reactions are grouped by the subsystem they have in other AGORA2 strains.

1. 1,4-beta-D-Glucan glucohydrolase, EC 3.2.1.21
   cellobiose + H2O → 2 D-glucose  (cytoplasm)
   Genes: HMPREF1487_RS15165 or HMPREF1487_RS20475 or HMPREF1487_RS20085 or HMPREF1487_RS07720 or HMPREF1487_RS18675

2. Maltose phosphorylase, EC 2.4.1.8
   Maltose + phosphate ⇌ beta D-Glucose 1-phosphate + D-glucose  (cytoplasm)
   Genes: HMPREF1487_RS05185

3. glycogen synthase (ADPGlc), EC 2.4.1.21
   ADP alpha-D-glucoside(2-) → ADP + Glycogen + H+  (cytoplasm)
   Genes: HMPREF1487_RS19160

4. glycogen phosphorylase
   Glycogen + phosphate → D-Glucose 1-phosphate  (cytoplasm)
   Genes: HMPREF1487_RS05185

5. Maltodextrin phosphorylase (maltopentaose), EC 2.4.1.1
   maltopentaose + phosphate ⇌ D-Glucose 1-phosphate + Maltotetraose  (cytoplasm)
   Genes: HMPREF1487_RS05185

6. Maltodextrin phosphorylase (maltohexaose), EC 2.4.1.1
   Maltohexaose + phosphate ⇌ D-Glucose 1-phosphate + maltopentaose  (cytoplasm)
   Genes: HMPREF1487_RS05185

7. Amylomaltase (maltopentaose), EC 2.4.1.25
   Maltose + maltopentaose → D-glucose + Maltohexaose  (cytoplasm)
   Genes: HMPREF1487_RS19170

8. Amylomaltase (maltohexaose), EC 2.4.1.25
   Maltose + Maltohexaose → D-glucose + maltoheptaose  (cytoplasm)
   Genes: HMPREF1487_RS19170

9. Amylomaltase (maltotetraose), EC 2.4.1.25
   Maltose + Maltotetraose → D-glucose + maltopentaose  (cytoplasm)
   Genes: HMPREF1487_RS19170

10. maltodextrin phosphorylase
   Maltotetraose + phosphate → D-Glucose 1-phosphate + maltotriose  (cytoplasm)
   Genes: HMPREF1487_RS05185

11. Amylomaltase (maltotriose), EC 2.4.1.25
   Maltose + maltotriose → D-glucose + Maltotetraose  (cytoplasm)
   Genes: HMPREF1487_RS19170

12. alpha,alpha-trehalose-phosphate synthase (UDP-forming), EC 2.4.1.15
   D-Glucose 6-phosphate + UDPglucose → H+ + alpha,alpha-Trehalose 6-phosphate + UDP  (cytoplasm)
   Genes: HMPREF1487_RS07080

13. trehalose-phosphatase, EC 3.1.3.12
   H2O + alpha,alpha-Trehalose 6-phosphate → phosphate + Trehalose  (cytoplasm)
   Genes: HMPREF1487_RS07085

14. maltose trehalose isomerase, EC 5.4.99.16
   Trehalose ⇌ Maltose  (cytoplasm)
   Genes: HMPREF1487_RS19220

15. Alpha, Alpha-Trehalase, EC 3.2.1.28
   H2O + Trehalose → 2 D-glucose  (cytoplasm)
   Genes: HMPREF1487_RS03260

Genes: HMPREF1487_RS19170, HMPREF1487_RS15165, HMPREF1487_RS20475, HMPREF1487_RS20085, HMPREF1487_RS07720, HMPREF1487_RS18675, HMPREF1487_RS05185, HMPREF1487_RS19160, HMPREF1487_RS19220, HMPREF1487_RS07085, HMPREF1487_RS07080, HMPREF1487_RS03260